One subsystem of Zm_model_april_29_anaerobic_GF_2026 (nnguyen3/Zmobilis-OptKnock), a genome-scale metabolic model of Zymomonas mobilis subsp. mobilis ZM4 = ATCC 31821: 8 reactions and 2 genes.

1. NADH hydratase
   H2O + NADH → (R)-NADHX  (cytosol)
   Genes: ZMO1_ZMO0177

2. NADHX epimerase
   Adenosine 5'-(3-{5-[(2S)-5-carbamoyl-2-hydroxy-3,4-dihydropyridin-1-yl]-5-deoxy-?-D-ribofuranosyl} dihydrogen diphosphate) ⇌ (R)-NADHX  (cytosol)
   Genes: ZMO1_ZMO1180

3. NADPH hydratase
   H2O + NADPH → (R)-NADPHX  (cytosol)
   Genes: ZMO1_ZMO0177

4. NADPHX epimerase
   (R)-NADPHX ⇌ (S)-NADPHX  (cytosol)
   Genes: ZMO1_ZMO1180

5. NADPHX dehydratase
   ADP + (S)-NADPHX → H+ + Phosphate + NADPH + AMP  (cytosol)
   Genes: ZMO1_ZMO1180

6. NADPH hydratase
   H2O + NADPH → (S)-NADPHX  (cytosol)
   Genes: ZMO1_ZMO0177

7. NADH hydratase
   H2O + NADH → Adenosine 5'-(3-{5-[(2S)-5-carbamoyl-2-hydroxy-3,4-dihydropyridin-1-yl]-5-deoxy-?-D-ribofuranosyl} dihydrogen diphosphate)  (cytosol)
   Genes: ZMO1_ZMO0177

8. NADHX dehydratase
   ADP + Adenosine 5'-(3-{5-[(2S)-5-carbamoyl-2-hydroxy-3,4-dihydropyridin-1-yl]-5-deoxy-?-D-ribofuranosyl} dihydrogen diphosphate) → H+ + Phosphate + NADH + AMP  (cytosol)
   Genes: ZMO1_ZMO1180

Genes: ZMO1_ZMO1180, ZMO1_ZMO0177

Subsystem: Metabolite Repair